One subsystem of AGORA2 Escherichia coli KTE60, a genome-scale metabolic model of Escherichia coli KTE60, version 2.01: 15 reactions and 23 genes.

1. Erythrose 4-phosphate dehydrogenase, EC 1.2.1.72
   D-Erythrose 4-phosphate + Water + Nicotinamide adenine dinucleotide ⇌ 4-Phospho-D-erythronate + 2 proton + Nicotinamide adenine dinucleotide - reduced  (cytosol)
   Genes: 1182667.3.2035.peg

2. Erythronate 4-phosphate (4per) dehydrogenase, EC 1.1.1.290
   4-Phospho-D-erythronate + Nicotinamide adenine dinucleotide ⇌ proton + Nicotinamide adenine dinucleotide - reduced + 2-Oxo-3-hydroxy-4-phosphobutanoate  (cytosol)
   Genes: 1182667.3.1616_4.peg or 1182667.3.3066_3.peg or 1182667.3.3513_4.peg

3. O-Phospho-4-hydroxy-L-threonine:2-oxoglutarate aminotransferase, EC 2.6.1.52
   L-glutamate + 2-Oxo-3-hydroxy-4-phosphobutanoate ⇌ 2-Oxoglutarate + O-Phospho-4-hydroxy-L-threonine  (cytosol)
   Genes: 1182667.3.1397.peg

4. 4-Hydroxy-L-threonine synthase, EC 4.2.3.1
   Water + O-Phospho-4-hydroxy-L-threonine → 4-Hydroxy-L-threonine + hydrogenphosphate  (cytosol)
   Genes: WP_000781042.1 or A1SS_RS21075

5. NAD-dependent threonine 4-phosphate dehydrogenase, EC 1.1.1.262
   Nicotinamide adenine dinucleotide + O-Phospho-4-hydroxy-L-threonine ⇌ 2-Amino-3-oxo-4-phosphonooxybutyrate + proton + Nicotinamide adenine dinucleotide - reduced  (cytosol)
   Genes: 1182667.3.469_6.peg

6. 4-hydroxythreonine-4-phosphate dehydrogenase, EC 1.1.1.262
   2-Amino-3-oxo-4-phosphonooxybutyrate + proton → 3-Amino-2-oxopropyl phosphate + Carbon dioxide  (cytosol)
   Genes: WP_001059575.1 or A1SS_RS07310 or A1SS_RS20830 or WP_000241229.1

7. pyridoxine 5-phosphate synthase, EC 2.6.99.2
   3-Amino-2-oxopropyl phosphate + 1-deoxy-D-xylulose 5-phosphate → 2 Water + proton + Pyridoxine 5-phosphate + hydrogenphosphate  (cytosol)
   Genes: 1182667.3.3275.peg

8. Pyridoxine 5-Phosphate Oxidase, EC 1.4.3.5
   O2 + Pyridoxine 5-phosphate → Hydrogen peroxide + Pyridoxal 5-phosphate  (cytosol)
   Genes: 1182667.3.2263.peg

9. Pyridoxal 5-Phosphate Phosphatase, EC 3.1.3.74
   Water + Pyridoxal 5-phosphate → hydrogenphosphate + Pyridoxal  (cytosol)
   Genes: 1182667.3.1253_16.peg

10. Pyridoxal Kinase, EC 2.7.1.35
   ATP + Pyridoxal → ADP + proton + Pyridoxal 5-phosphate  (cytosol)
   Genes: 1182667.3.2261_11.peg or 1182667.3.3147_11.peg

11. pyridoxine 5-phosphate oxidase (anaerboic, EC 1.4.3.5
   Nicotinamide adenine dinucleotide + Pyridoxine 5-phosphate → proton + Nicotinamide adenine dinucleotide - reduced + Pyridoxal 5-phosphate  (cytosol)

12. 4-(phosphonooxy)threonine:NAD oxidoreductase
   Nicotinamide adenine dinucleotide + O-Phospho-4-hydroxy-L-threonine ⇌ 3-Amino-2-oxopropyl phosphate + Carbon dioxide + Nicotinamide adenine dinucleotide - reduced  (cytosol)
   Genes: A1SS_RS07310 or WP_001059575.1 or WP_000241229.1 or A1SS_RS20830

13. Pyridoxamine Kinase, EC 2.7.1.35
   ATP + Pyridoxamine → ADP + proton + Pyridoxamine 5-phosphate  (cytosol)
   Genes: (WP_001443142.1 or A1SS_RS18065 or A1SS_RS02225) or (WP_000241663.1 or A1SS_RS21080)

14. Pyridoxamine 5-Phosphate Oxidase, EC 1.4.3.5
   Water + O2 + Pyridoxamine 5-phosphate → Hydrogen peroxide + Ammonium + Pyridoxal 5-phosphate  (cytosol)
   Genes: A1SS_RS02215

15. Pyridoxine Kinase, EC 2.7.1.35
   ATP + Pyridoxine → ADP + proton + Pyridoxine 5-phosphate  (cytosol)
   Genes: (WP_001443142.1 or A1SS_RS02225 or A1SS_RS18065) or (WP_000241663.1 or A1SS_RS21080)

Genes: WP_000781042.1, A1SS_RS21075, WP_001059575.1, A1SS_RS07310, A1SS_RS20830, WP_000241229.1, 1182667.3.2035.peg, 1182667.3.1397.peg, 1182667.3.2263.peg, 1182667.3.3275.peg, 1182667.3.1616_4.peg, 1182667.3.3066_3.peg, 1182667.3.3513_4.peg, 1182667.3.469_6.peg, A1SS_RS02215, WP_001443142.1, A1SS_RS18065, A1SS_RS02225, WP_000241663.1, A1SS_RS21080, 1182667.3.2261_11.peg, 1182667.3.3147_11.peg, 1182667.3.1253_16.peg

Subsystem: Vitamin B6 metabolism